Cell Envelope Biosynthesis in an organism or community that the file does not name
Subsystem of bin16.fa_assembly.RAST.mdl (vicru93/Community-scale-metabolic-modelling-in-AD), a genome-scale metabolic model of an organism or community that the file does not name. It holds 7 reactions and 7 genes.
The model file names no subsystems; reactions are grouped by the subsystem or pathway that their identifiers have in BiGG, VMH, KEGG or MetaCyc, so a group may be only a fragment of its pathway.

1. acyl-[acyl-carrier-protein] synthetase  (n-C16:1), EC 6.2.1.20
   ATP + ACP + hexadecenoate -> PPi + AMP + 2 H+ + Hexadecenoyl-ACP  (cytosol)
   Genes: bin16.fa_assembly.RAST.CDS.445 and bin16.fa_assembly.RAST.CDS.445_mRNA and bin16.fa_assembly.RAST.CDS.671 and bin16.fa_assembly.RAST.CDS.671_mRNA
   MetaNetX MNXR135718

2. 3-hydroxyacyl-[acyl-carrier-protein] dehydratase (n-C12:1), EC 4.2.1.61
   (R)-3-hydroxy-cis-dodec-5-enoyl-[acyl-carrier protein] <-> H2O + trans-3-cis-5-dodecenoyl-[acyl-carrier protein]  (cytosol)
   Genes: bin16.fa_assembly.RAST.CDS.451_mRNA and bin16.fa_assembly.RAST.CDS.451
   MetaNetX MNXR94878

3. laurate-[acyl-carrier-protein] ligase, EC 6.2.1.20
   ATP + ddca + ACP -> PPi + AMP + H+ + Dodecanoyl-ACP  (cytosol)
   Genes: bin16.fa_assembly.RAST.CDS.445 and bin16.fa_assembly.RAST.CDS.445_mRNA and bin16.fa_assembly.RAST.CDS.671 and bin16.fa_assembly.RAST.CDS.671_mRNA
   MetaNetX MNXR117984

4. 3-hydroxyacyl-[acyl-carrier-protein] dehydratase (n-C18:0), EC 4.2.1.61
   R-3-Hydroxyoctadecanoyl-acyl-carrierprotein- <-> H2O + trans-octadec-2-enoyl-[acyl-carrier protein]  (cytosol)
   Genes: bin16.fa_assembly.RAST.CDS.451_mRNA and bin16.fa_assembly.RAST.CDS.451

5. enoyl-[acyl-carrier-protein] reductase (NADH) (n-C18:0), EC 1.3.1.9
   NADH + H+ + trans-octadec-2-enoyl-[acyl-carrier protein] <-> NAD + Octadecanoyl-ACP  (cytosol)
   Genes: bin16.fa_assembly.RAST.CDS.447
   MetaNetX MNXR135785

6. acyl-[acyl-carrier-protein] synthetase  (n-C14:1), EC 6.2.1.20
   ATP + ACP + tetradecenoate -> PPi + AMP + 2 H+ + Tetradecenoyl-ACP  (cytosol)
   Genes: bin16.fa_assembly.RAST.CDS.445 and bin16.fa_assembly.RAST.CDS.445_mRNA and bin16.fa_assembly.RAST.CDS.671 and bin16.fa_assembly.RAST.CDS.671_mRNA
   MetaNetX MNXR135716

7. 3-hydroxyacyl-[acyl-carrier-protein] dehydratase (n-C14:1), EC 4.2.1.61
   (R)-3-hydroxy-cis-myristol-7-eoyl-[acyl-carrier protein] <-> H2O + trans-3-cis-7-myristoleoyl-[acyl-carrier protein]  (cytosol)
   Genes: bin16.fa_assembly.RAST.CDS.451_mRNA and bin16.fa_assembly.RAST.CDS.451
   MetaNetX MNXR94880